A KEGG organism pathway
Organism: Mannheimia haemolytica 89010807N lktA- (Prokaryotes > Bacteria > other Gammaproteobacteria > Mannheimia)
Derived from the reference map by orthology, which does not show that the pathway is active here.

## Reaction sequence 1 (genes listed for only part of it)
1) L-Aspartate => 4-Phospho-L-aspartate. ATP + L-Aspartate <=> ADP + 4-Phospho-L-aspartate (R00480, EC 2.7.2.4). Catalysed by aspartate kinase: VK67_06770; bifunctional aspartokinase / homoserine dehydrogenase 1: thrA (VK67_03885).
2) 4-Phospho-L-aspartate => L-Aspartate 4-semialdehyde. L-Aspartate 4-semialdehyde + Orthophosphate + NADP+ <=> 4-Phospho-L-aspartate + NADPH + H+ (R02291, EC 1.2.1.11). Catalysed by aspartate-semialdehyde dehydrogenase: VK67_08560.
3) L-Aspartate 4-semialdehyde <=> L-Homoserine. L-Homoserine + NAD+ <=> L-Aspartate 4-semialdehyde + NADH + H+ (R01773, EC 1.1.1.3). Catalysed by bifunctional aspartokinase / homoserine dehydrogenase 1: thrA. Alternatively: L-Homoserine + NADP+ <=> L-Aspartate 4-semialdehyde + NADPH + H+ (R01775, EC 1.1.1.3). Catalysed by bifunctional aspartokinase / homoserine dehydrogenase 1: thrA.
4) L-Homoserine <=> O-Succinyl-L-homoserine. Succinyl-CoA + L-Homoserine <=> CoA + O-Succinyl-L-homoserine (R01777, EC 2.3.1.46). Catalysed by homoserine O-acetyltransferase/O-succinyltransferase: VK67_05550.
5) O-Succinyl-L-homoserine => L-Cystathionine. O-Succinyl-L-homoserine + L-Cysteine <=> L-Cystathionine + Succinate (R03260, EC 2.5.1.48). Catalysed by cystathionine gamma-synthase: VK67_07055.
6) From the product of step 3: L-Homoserine => O-Phospho-L-homoserine. ATP + L-Homoserine <=> ADP + O-Phospho-L-homoserine (R01771, EC 2.7.1.39). Catalysed by homoserine kinase: VK67_03880.
7) O-Phospho-L-homoserine => L-Cystathionine. Reaction R13363. No gene is listed for this step.
8) L-Cystathionine => L-Homocysteine. L-Cystathionine + H2O <=> L-Homocysteine + Ammonia + Pyruvate (R01286, EC 4.4.1.13). Catalysed by cysteine-S-conjugate beta-lyase: VK67_09685.
9) L-Homocysteine => L-Methionine. 5-Methyltetrahydrofolate + L-Homocysteine <=> Tetrahydrofolate + L-Methionine (R00946, EC 2.1.1.13). Catalysed by 5-methyltetrahydrofolate--homocysteine methyltransferase: VK67_10590. Alternatively: 5-Methyltetrahydropteroyltri-L-glutamate + L-Homocysteine <=> Tetrahydropteroyltri-L-glutamate + L-Methionine (R04405, EC 2.1.1.14). Catalysed by 5-methyltetrahydropteroyltriglutamate--homocysteine methyltransferase: VK67_03205, VK67_09690.

## Reaction sequence 2
1) L-Serine <=> O-Acetyl-L-serine. L-Serine + Acetyl-CoA <=> O-Acetyl-L-serine + CoA (R00586, EC 2.3.1.30). Catalysed by serine O-acetyltransferase: VK67_02210.
2) O-Acetyl-L-serine + Hydrogen sulfide => L-Cysteine. O-Acetyl-L-serine + Hydrogen sulfide <=> L-Cysteine + Acetate (R00897, EC 2.5.1.47). Catalysed by cysteine synthase: VK67_04170.

## Reaction sequence 3 (genes listed for only part of it)
1) L-Methionine => S-Adenosyl-L-methionine. Orthophosphate + Diphosphate + S-Adenosyl-L-methionine <=> ATP + L-Methionine + H2O (R00177, EC 2.5.1.6). Catalysed by S-adenosylmethionine synthetase: VK67_10125.
2) S-Adenosyl-L-methionine => S-Adenosyl-L-homocysteine. Reaction R10404. No gene is listed for this step.
3) S-Adenosyl-L-homocysteine => S-Ribosyl-L-homocysteine. S-Adenosyl-L-homocysteine + H2O <=> S-Ribosyl-L-homocysteine + Adenine (R00194, EC 3.2.2.9). Catalysed by adenosylhomocysteine nucleosidase: VK67_01185.
4) S-Ribosyl-L-homocysteine => L-Homocysteine. S-Ribosyl-L-homocysteine <=> (S)-4,5-Dihydroxypentane-2,3-dione + L-Homocysteine (R01291, EC 4.4.1.21). Catalysed by S-ribosylhomocysteine lyase: VK67_02945.
5) L-Homocysteine => L-Cystathionine. Reaction R10305. No gene is listed for this step.
6) L-Cystathionine <=> L-Cysteine. Reaction R01001. No gene is listed for this step.

## Further reactions
  5'-Methylthioadenosine => 5-Methylthio-D-ribose. 5'-Methylthioadenosine + H2O <=> Adenine + 5-Methylthio-D-ribose (R01401, EC 3.2.2.9). Catalysed by adenosylhomocysteine nucleosidase: VK67_01185.
  5'-Methylthioadenosine => S-Methyl-5-thio-D-ribose 1-phosphate. 5'-Methylthioadenosine + Orthophosphate <=> Adenine + S-Methyl-5-thio-D-ribose 1-phosphate (R01402, EC 2.4.2.28). Catalysed by purine-nucleoside/S-methyl-5'-thioadenosine phosphorylase / adenosine deaminase: VK67_07445.
  L-Homoserine => O-Acetyl-L-homoserine. Acetyl-CoA + L-Homoserine <=> CoA + O-Acetyl-L-homoserine (R01776, EC 2.3.1.31). Catalysed by homoserine O-acetyltransferase/O-succinyltransferase: VK67_05550.
  O-Acetyl-L-homoserine => L-Homocysteine. O-Acetyl-L-homoserine + Thiosulfate + Thioredoxin + H+ <=> L-Homocysteine + Sulfite + Thioredoxin disulfide + Acetate (R02026). Catalysed by cystathionine gamma-synthase: VK67_07055.
  O-Acetyl-L-homoserine => L-Cystathionine. O-Acetyl-L-homoserine + L-Cysteine <=> L-Cystathionine + Acetate (R03217, EC 2.5.1.48). Catalysed by cystathionine gamma-synthase: VK67_07055.
  O-Succinyl-L-homoserine => 2-Oxobutanoate. O-Succinyl-L-homoserine + H2O <=> 2-Oxobutanoate + Succinate + Ammonia (R00999, EC 2.5.1.48). Catalysed by cystathionine gamma-synthase: VK67_07055.
  2-Oxobutanoate <=> (S)-2-Aminobutanoate. (S)-2-Aminobutanoate + 2-Oxoglutarate <=> 2-Oxobutanoate + L-Glutamate (R10991, EC 2.6.1.42). Catalysed by branched-chain amino acid aminotransferase: VK67_03670.
  (S)-2-Aminobutanoate => gamma-L-Glutamyl-L-2-aminobutyrate. ATP + L-Glutamate + (S)-2-Aminobutanoate <=> ADP + Orthophosphate + gamma-L-Glutamyl-L-2-aminobutyrate (R10993, EC 6.3.2.2). Catalysed by glutamate---cysteine ligase: VK67_02105.
  O-Succinyl-L-homoserine => L-Homocysteine. O-Succinyl-L-homoserine + Hydrogen sulfide <=> L-Homocysteine + Succinate (R01288, EC 2.5.1.48). Catalysed by cystathionine gamma-synthase: VK67_07055.
  L-Cysteine <=> Pyruvate. L-Cysteine + H2O <=> Hydrogen sulfide + Pyruvate + Ammonia (R00782, EC 4.4.1.13). Catalysed by cysteine-S-conjugate beta-lyase: VK67_09685.
  3-Sulfino-L-alanine => 3-Sulfinylpyruvate. 3-Sulfino-L-alanine + 2-Oxoglutarate <=> 3-Sulfinylpyruvate + L-Glutamate (R02619, EC 2.6.1.1). Catalysed by aspartate aminotransferase: VK67_06935.
  L-Cysteine <=> Mercaptopyruvate. L-Cysteine + 2-Oxoglutarate <=> Mercaptopyruvate + Glutamate (R00896, EC 2.6.1.1). Catalysed by aspartate aminotransferase: VK67_06935.
  L-Cysteate <=> 3-Sulfopyruvate. L-Cysteate + 2-Oxoglutarate <=> 3-Sulfopyruvate + L-Glutamate (R02433, EC 2.6.1.1). Catalysed by aspartate aminotransferase: VK67_06935.
  L-Cysteine <=> D-Cysteine (R00903, EC 5.1.1.10). Catalysed by amino-acid racemase: VK67_02400.
  L-Cystine => Thiocysteine. L-Cystine + H2O <=> Pyruvate + Ammonia + Thiocysteine (R02408, EC 4.4.1.13). Catalysed by cysteine-S-conjugate beta-lyase: VK67_09685.
  L-Serine => Dehydroalanine. L-Serine <=> Dehydroalanine + H2O (R00590, EC 4.3.1.17). Catalysed by L-serine dehydratase: VK67_09795.
  O-Phospho-L-serine <=> 3-Phosphonooxypyruvate. O-Phospho-L-serine + 2-Oxoglutarate <=> 3-Phosphonooxypyruvate + L-Glutamate (R04173, EC 2.6.1.52). Catalysed by phosphoserine aminotransferase: VK67_07760.
  3-Phosphonooxypyruvate <=> 3-Phospho-D-glycerate. 3-Phospho-D-glycerate + NAD+ <=> 3-Phosphonooxypyruvate + NADH + H+ (R01513, EC 1.1.1.95). Catalysed by D-3-phosphoglycerate dehydrogenase / 2-oxoglutarate reductase: VK67_11640.
  O-Phospho-L-serine => L-Cysteine. O-Phospho-L-serine + Hydrogen sulfide <=> L-Cysteine + Orthophosphate (R07274, EC 2.5.1.47). Catalysed by cysteine synthase: VK67_04170.
  (2R)-3-Sulfolactate <=> 3-Sulfopyruvate. (2R)-3-Sulfolactate + NAD+ <=> 3-Sulfopyruvate + NADH + H+ (R07136, EC 1.1.1.37). Catalysed by malate dehydrogenase: VK67_03015.

## Compounds on the reference map, across all species
S-Adenosyl-L-methionine; S-Adenosyl-L-homocysteine; Pyruvate; L-Alanine; L-Aspartate; Glutathione; Sulfate; L-Serine; L-Methionine; Sulfite; L-Cysteine; 2-Oxobutanoate; L-Homocysteine; 5'-Methylthioadenosine; 3-Phospho-D-glycerate; L-Homoserine; Hydrogen sulfide; Methanethiol; L-Aspartate 4-semialdehyde; L-Cystine; L-Cysteate; 3-Sulfino-L-alanine; D-Cysteine; Mercaptopyruvate; O-Acetyl-L-serine; O-Phospho-L-serine; O-Acetyl-L-homoserine; O-Succinyl-L-homoserine; S-Adenosylmethioninamine; 4-Methylthio-2-oxobutanoic acid; 1-Aminocyclopropane-1-carboxylate; L-Homocystine; Thiocysteine; Dehydroalanine; L-Cystathionine; (S)-2-Aminobutanoate; L-Methionine S-oxide; 4-Phospho-L-aspartate; 5-Methylthio-D-ribose; N-Formylmethionine; 3-Phosphonooxypyruvate; S-Inosyl-L-homocysteine; S-Ribosyl-L-homocysteine; S-Methyl-5-thio-D-ribose 1-phosphate; S-Methyl-5-thio-D-ribulose 1-phosphate; Nicotianamine; Aminoacyl-L-methionine; S-Glutathionyl-L-cysteine; 3-Sulfinylpyruvate; 3-Sulfopyruvate; 3-Mercaptolactate; S-Sulfo-L-cysteine; Ethylene; 3-(Methylthio)propanoate; Sulfur dioxide; 1-Deoxy-D-xylulose 5-phosphate; HSO3-; (S)-3-Sulfolactate; (2R)-3-Sulfolactate; 1,2-Dihydroxy-5-(methylthio)pent-1-en-3-one; 2,3-Diketo-5-methylthiopentyl-1-phosphate; 2-Hydroxy-3-keto-5-methylthiopentenyl-1-phosphate; N-Acyl-L-homoserine lactone; 5'-S-Methyl-5'-thioinosine; gamma-L-Glutamyl-L-2-aminobutyrate; Ophthalmate; S-Methyl-1-thio-D-xylulose 5-phosphate

Name of this pathway: Cysteine and methionine metabolism - Mannheimia haemolytica 89010807N lktA-
KEGG pathway mhay00270
Class: Metabolism > Amino acid metabolism

Cysteine and methionine are sulfur-containing amino acids. Cysteine is synthesized from serine through different pathways in different organism groups. In bacteria and plants, cysteine is converted from serine (via acetylserine) by transfer of hydrogen sulfide. In animals, methionine-derived homocysteine is used as sulfur source and its condensation product with serine (cystathionine) is converted to cysteine. Cysteine is metabolized to pyruvate in multiple routes. Methionine is an essential amino acid, which animals cannot synthesize. In bacteria and plants, methionine is synthesized from aspartate. S-Adenosylmethionine (SAM), synthesized from methionine and ATP, is a methyl group donor in many important transfer reactions including DNA methylation for regulation of gene expression. SAM may also be used to regenerate methionine in the methionine salvage pathway.

## Modules complete in this genome
  Cysteine biosynthesis, serine => cysteine (M00021)
  Methionine biosynthesis, aspartate => homoserine => methionine (M00017)

## Related pathways
  Glycolysis / Gluconeogenesis; Alanine, aspartate and glutamate metabolism; Glycine, serine and threonine metabolism; Valine, leucine and isoleucine biosynthesis; Taurine and hypotaurine metabolism; Glutathione metabolism; Pyruvate metabolism; Propanoate metabolism; Pantothenate and CoA biosynthesis; Terpenoid backbone biosynthesis; Sulfur metabolism
